One subsystem of 892 (emmaatlls/git_repository_emma), a genome-scale metabolic model of an organism or community that the file does not name: 11 reactions and 22 genes.
The model file names no subsystems; reactions are grouped by the subsystem or pathway that their identifiers have in BiGG, VMH, KEGG or MetaCyc, so a group may be only a fragment of its pathway.

1. Methylcrotonoyl-CoA carboxylase, EC 6.4.1.4
   3-Methylbut-2-enoyl-CoA + ATP + Bicarbonate -> 3-Methylglutaconyl-CoA + ADP + H+ + Phosphate  (cytosol)
   Genes: OIDAAP_05779 and OIDAAP_05783

2. Methylglutaconyl-CoA hydratase, EC 4.2.1.18
   3-Methylglutaconyl-CoA + H2O <-> Hydroxymethylglutaryl CoA  (cytosol)

3. 2-oxoisovalerate dehydrogenase (acylating; 4-methyl-2-oxopentaoate), EC 1.2.1.25
   4-Methyl-2-oxopentanoate + CoA + NAD+ <-> CO2 + Isovaleryl-CoA + NADH  (cytosol)
   Genes: OIDAAP_02649 or OIDAAP_02966 or (OIDAAP_02785 and OIDAAP_02786 and OIDAAP_02787 and OIDAAP_02788)

4. 2-oxoisovalerate dehydrogenase (acylating; 3-methyl-2-oxobutanoate), EC 1.2.1.25
   3-Methyl-2-oxobutanoate + CoA + NAD+ -> CO2 + Isobutyryl-CoA + NADH  (cytosol)
   Genes: OIDAAP_02649 or OIDAAP_02966 or (OIDAAP_02785 and OIDAAP_02786 and OIDAAP_02787 and OIDAAP_02788)

5. R02661
   FAD + Isobutyryl-CoA <-> 2-Methylprop-2-enoyl-CoA + FADH2  (cytosol)
   Genes: OIDAAP_02567

6. 3-hydroxyacyl-CoA dehydratase (3-hydroxyisobutyryl-CoA) (mitochondria), EC 4.2.1.17
   2-Methylprop-2-enoyl-CoA + H2O -> (S)-3-Hydroxyisobutyryl-CoA  (cytosol)
   Genes: OIDAAP_00067 or OIDAAP_02647 or OIDAAP_03441 or OIDAAP_04542 or OIDAAP_05180

7. 2-oxoisovalerate dehydrogenase (acylating; 3-methyl-2-oxopentanoate), EC 1.2.1.25
   (S)-3-Methyl-2-oxopentanoate + CoA + NAD+ -> 2-Methylbutanoyl-CoA + CO2 + NADH  (cytosol)
   Genes: OIDAAP_02649 or OIDAAP_02966 or (OIDAAP_02785 and OIDAAP_02786 and OIDAAP_02787 and OIDAAP_02788)

8. 2-oxoisovalerate dehydrogenase (acylating; 3-methyl-2-oxopentanoate), EC 1.3.99.3
   2-Methylbutanoyl-CoA + FAD -> Trans-2-Methylbut-2-enoyl-CoA + FADH2  (cytosol)
   Genes: OIDAAP_02567

9. 2 Methylprop 2 enoyl CoA  2 Methylbut 2 enoyl CoA, EC 4.2.1.17
   Trans-2-Methylbut-2-enoyl-CoA + H2O -> (S)-3-Hydroxy-2-methylbutyryl-CoA  (cytosol)
   Genes: OIDAAP_00067 or OIDAAP_02647 or OIDAAP_03441 or OIDAAP_04140 or OIDAAP_04198 or OIDAAP_04542 or OIDAAP_05180

10. 3 hydroxyacyl CoA dehydrogenase  2 Methylacetoacetyl CoA, EC 1.1.1.178, 1.1.1.35
   (S)-3-Hydroxy-2-methylbutyryl-CoA + NAD+ <-> 2-Methyl-3-acetoacetyl-CoA + H+ + NADH  (cytosol)
   Genes: OIDAAP_00401 or OIDAAP_03687 or OIDAAP_05590

11. 2-Methylacetyl-CoA thiolase, EC 2.3.1.16, 2.3.1.9
   2-Methyl-3-acetoacetyl-CoA + CoA -> Acetyl-CoA + Propanoyl-CoA  (cytosol)
   Genes: OIDAAP_02489 or OIDAAP_04327 or OIDAAP_04483

Genes: OIDAAP_02567, OIDAAP_00067, OIDAAP_02647, OIDAAP_03441, OIDAAP_04542, OIDAAP_05180, OIDAAP_04140, OIDAAP_04198, OIDAAP_00401, OIDAAP_03687, OIDAAP_05590, OIDAAP_02489, OIDAAP_04327, OIDAAP_04483, OIDAAP_05779, OIDAAP_05783, OIDAAP_02649, OIDAAP_02966, OIDAAP_02785, OIDAAP_02786, OIDAAP_02787, OIDAAP_02788

Subsystem: Valine, leucine and isoleucine degradation